A KEGG organism pathway
Organism: Escherichia coli P12b (Prokaryotes > Bacteria > Enterobacteria > Escherichia) (part 1 of 3)
The steps and any description are KEGG's general ones. This genome's genes are matched to them by orthology.

[Reaction sequence 1]
1) L-Glutamate <=> L-Glutamyl-tRNA(Glu). tRNA(Glu) + L-Glutamate + ATP <=> L-Glutamyl-tRNA(Glu) + Diphosphate + AMP (R05578, EC 6.1.1.17). Catalysed by glutamyl-tRNA synthetase: gltX (P12B_c2515).
2) L-Glutamyl-tRNA(Glu) <=> (S)-4-Amino-5-oxopentanoate. L-Glutamyl-tRNA(Glu) + NADPH + H+ <=> (S)-4-Amino-5-oxopentanoate + tRNA(Glu) + NADP+ (R04109, EC 1.2.1.70). Catalysed by glutamyl-tRNA reductase: hemA (P12B_c1925).
3) (S)-4-Amino-5-oxopentanoate <=> 5-Aminolevulinate. 5-Aminolevulinate <=> (S)-4-Amino-5-oxopentanoate (R02272, EC 5.4.3.8). Catalysed by glutamate-1-semialdehyde 2,1-aminomutase: hemL (P12B_c0143).
4) 5-Aminolevulinate <=> Porphobilinogen. 2 5-Aminolevulinate <=> Porphobilinogen + 2 H2O (R00036, EC 4.2.1.24). Catalysed by porphobilinogen synthase: hemB (P12B_c0387).
5) Porphobilinogen <=> Hydroxymethylbilane. 4 Porphobilinogen + H2O <=> Hydroxymethylbilane + 4 Ammonia (R00084, EC 2.5.1.61). Catalysed by hydroxymethylbilane synthase: P12B_c3931.
6) Hydroxymethylbilane <=> Uroporphyrinogen III. Hydroxymethylbilane <=> Uroporphyrinogen III + H2O (R03165, EC 4.2.1.75). Catalysed by uroporphyrinogen-III synthase: hemD (P12B_c3930).
7) Uroporphyrinogen III <=> Coproporphyrinogen III. Uroporphyrinogen III <=> Coproporphyrinogen III + 4 CO2 (R03197, EC 4.1.1.37). Catalysed by uroporphyrinogen decarboxylase: hemE (P12B_c4109).
8) Coproporphyrinogen III <=> Protoporphyrinogen IX. Coproporphyrinogen III + Oxygen <=> Protoporphyrinogen IX + 2 CO2 + 2 H2O (R03220, EC 1.3.3.3). Catalysed by coproporphyrinogen III oxidase: hemF (P12B_c2547). Alternatively: Coproporphyrinogen III + 2 S-Adenosyl-L-methionine <=> Protoporphyrinogen IX + 2 CO2 + 2 L-Methionine + 2 5'-Deoxyadenosine (R06895, EC 1.3.98.3). Catalysed by oxygen-independent coproporphyrinogen III oxidase: hemN (P12B_c3984).
9) Protoporphyrinogen IX <=> Protoporphyrin. Protoporphyrinogen IX + 3 Quinone <=> Protoporphyrin + 3 Hydroquinone (R09489, EC 1.3.5.3). Catalysed by menaquinone-dependent protoporphyrinogen oxidase: hemG (P12B_c3972).
10) Protoporphyrin <=> Heme. Protoporphyrin + Fe2+ <=> Heme + 2 H+ (R00310, EC 4.98.1.1). Catalysed by protoporphyrin/coproporphyrin ferrochelatase: hemH (P12B_c0487).

[Reaction sequence 2]
1) Pyruvate <=> (S)-2-Acetolactate. (S)-2-Acetolactate + CO2 <=> 2 Pyruvate (R00226, EC 2.2.1.6). Catalysed by acetolactate synthase I/II/III large subunit: ilvI (P12B_c0070), ilvB (P12B_c3810), ilvG (P12B_c3898); acetolactate synthase I/III small subunit: ilvH (P12B_c0071), ilvN (P12B_c3809); acetolactate synthase II small subunit: ilvM (P12B_c3899).
2) (S)-2-Acetolactate <=> 3-Hydroxy-3-methyl-2-oxobutanoic acid (R05071, EC 1.1.1.86). Catalysed by ketol-acid reductoisomerase: ilvC (P12B_c3904).
3) 3-Hydroxy-3-methyl-2-oxobutanoic acid <=> (R)-2,3-Dihydroxy-3-methylbutanoate. (R)-2,3-Dihydroxy-3-methylbutanoate + NADP+ <=> 3-Hydroxy-3-methyl-2-oxobutanoic acid + NADPH + H+ (R04440, EC 1.1.1.86). Catalysed by ketol-acid reductoisomerase: ilvC.
Alternative to steps 2-3: (S)-2-Acetolactate => (R)-2,3-Dihydroxy-3-methylbutanoate. (R)-2,3-Dihydroxy-3-methylbutanoate + NADP+ <=> (S)-2-Acetolactate + NADPH + H+ (R04439, EC 1.1.1.86). Catalysed by ketol-acid reductoisomerase: ilvC.
4) (R)-2,3-Dihydroxy-3-methylbutanoate <=> 3-Methyl-2-oxobutanoic acid. (R)-2,3-Dihydroxy-3-methylbutanoate <=> 3-Methyl-2-oxobutanoic acid + H2O (R04441, EC 4.2.1.9). Catalysed by dihydroxy-acid dehydratase: ilvD (P12B_c3901).
5) 3-Methyl-2-oxobutanoic acid <=> L-Valine. L-Valine + 2-Oxoglutarate <=> 3-Methyl-2-oxobutanoic acid + L-Glutamate (R01214, EC 2.6.1.42). Catalysed by branched-chain amino acid aminotransferase: ilvE (P12B_c3900).
6) New starting compound: 2-Oxobutanoate <=> (S)-2-Aceto-2-hydroxybutanoate. Pyruvate + 2-Oxobutanoate <=> (S)-2-Aceto-2-hydroxybutanoate + CO2 (R08648, EC 2.2.1.6). Catalysed by acetolactate synthase I/II/III large subunit: ilvI, ilvB, ilvG; acetolactate synthase I/III small subunit: ilvH, ilvN; acetolactate synthase II small subunit: ilvM.
7) (S)-2-Aceto-2-hydroxybutanoate <=> (R)-3-Hydroxy-3-methyl-2-oxopentanoate (R05069, EC 1.1.1.86). Catalysed by ketol-acid reductoisomerase: ilvC.
8) (R)-3-Hydroxy-3-methyl-2-oxopentanoate <=> (R)-2,3-Dihydroxy-3-methylpentanoate. (R)-2,3-Dihydroxy-3-methylpentanoate + NADP+ <=> (R)-3-Hydroxy-3-methyl-2-oxopentanoate + NADPH + H+ (R05068, EC 1.1.1.86). Catalysed by ketol-acid reductoisomerase: ilvC.
9) (R)-2,3-Dihydroxy-3-methylpentanoate <=> (S)-3-Methyl-2-oxopentanoic acid. (R)-2,3-Dihydroxy-3-methylpentanoate <=> (S)-3-Methyl-2-oxopentanoic acid + H2O (R05070, EC 4.2.1.9). Catalysed by dihydroxy-acid dehydratase: ilvD.
10) (S)-3-Methyl-2-oxopentanoic acid <=> L-Isoleucine. L-Isoleucine + 2-Oxoglutarate <=> (S)-3-Methyl-2-oxopentanoic acid + L-Glutamate (R02199, EC 2.6.1.42). Catalysed by branched-chain amino acid aminotransferase: ilvE.

[Reaction sequence 3]
1) 5-Phospho-alpha-D-ribose 1-diphosphate <=> 1-(5-Phospho-D-ribosyl)-ATP. 1-(5-Phospho-D-ribosyl)-ATP + Diphosphate <=> ATP + 5-Phospho-alpha-D-ribose 1-diphosphate (R01071, EC 2.4.2.17). Catalysed by ATP phosphoribosyltransferase: hisG (P12B_c2123).
2) 1-(5-Phospho-D-ribosyl)-ATP <=> Phosphoribosyl-AMP. 1-(5-Phospho-D-ribosyl)-ATP + H2O <=> Phosphoribosyl-AMP + Diphosphate (R04035, EC 3.6.1.31). Catalysed by phosphoribosyl-AMP cyclohydrolase / phosphoribosyl-ATP pyrophosphohydrolase: hisI (P12B_c2130).
3) Phosphoribosyl-AMP <=> 5-(5-Phospho-D-ribosylaminoformimino)-1-(5-phosphoribosyl)-imidazole-4-carboxamide. Phosphoribosyl-AMP + H2O <=> 5-(5-Phospho-D-ribosylaminoformimino)-1-(5-phosphoribosyl)-imidazole-4-carboxamide (R04037, EC 3.5.4.19). Catalysed by phosphoribosyl-AMP cyclohydrolase / phosphoribosyl-ATP pyrophosphohydrolase: hisI.
4) 5-(5-Phospho-D-ribosylaminoformimino)-1-(5-phosphoribosyl)-imidazole-4-carboxamide <=> N-(5'-Phospho-D-1'-ribulosylformimino)-5-amino-1-(5''-phospho-D-ribosyl)-4-imidazolecarboxamide (R04640, EC 5.3.1.16). Catalysed by phosphoribosylformimino-5-aminoimidazole carboxamide ribotide isomerase: hisA (P12B_c2128).
5) N-(5'-Phospho-D-1'-ribulosylformimino)-5-amino-1-(5''-phospho-D-ribosyl)-4-imidazolecarboxamide <=> D-erythro-1-(Imidazol-4-yl)glycerol 3-phosphate. N-(5'-Phospho-D-1'-ribulosylformimino)-5-amino-1-(5''-phospho-D-ribosyl)-4-imidazolecarboxamide + L-Glutamine <=> D-erythro-1-(Imidazol-4-yl)glycerol 3-phosphate + 1-(5'-Phosphoribosyl)-5-amino-4-imidazolecarboxamide + L-Glutamate (R04558, EC 4.3.2.10). Catalysed by imidazole glycerol-phosphate synthase subunit HisF: hisF (P12B_c2129); imidazole glycerol-phosphate synthase subunit HisH: hisH (P12B_c2127).
6) D-erythro-1-(Imidazol-4-yl)glycerol 3-phosphate <=> 3-(Imidazol-4-yl)-2-oxopropyl phosphate. D-erythro-1-(Imidazol-4-yl)glycerol 3-phosphate <=> 3-(Imidazol-4-yl)-2-oxopropyl phosphate + H2O (R03457, EC 4.2.1.19). Catalysed by imidazoleglycerol-phosphate dehydratase / histidinol-phosphatase: hisB (P12B_c2126).
7) 3-(Imidazol-4-yl)-2-oxopropyl phosphate <=> L-Histidinol phosphate. L-Histidinol phosphate + 2-Oxoglutarate <=> 3-(Imidazol-4-yl)-2-oxopropyl phosphate + L-Glutamate (R03243, EC 2.6.1.9). Catalysed by histidinol-phosphate aminotransferase: hisC (P12B_c2125).
8) L-Histidinol phosphate <=> L-Histidinol. L-Histidinol phosphate + H2O <=> L-Histidinol + Orthophosphate (R03013, EC 3.1.3.15). Catalysed by imidazoleglycerol-phosphate dehydratase / histidinol-phosphatase: hisB.
9) L-Histidinol <=> L-Histidinal. L-Histidinol + NAD+ <=> L-Histidinal + NADH + H+ (R03012, EC 1.1.1.23). Catalysed by histidinol dehydrogenase: hisD (P12B_c2124).
10) L-Histidinal <=> L-Histidine. L-Histidinal + H2O + NAD+ <=> L-Histidine + NADH + H+ (R01163, EC 1.1.1.23). Catalysed by histidinol dehydrogenase: hisD.

[Reaction sequence 4]
1) GTP <=> 2,5-Diamino-6-(5-phospho-D-ribosylamino)pyrimidin-4(3H)-one. GTP + 4 H2O <=> Formate + 2,5-Diamino-6-(5-phospho-D-ribosylamino)pyrimidin-4(3H)-one + 2 Orthophosphate (R00425, EC 3.5.4.25). Catalysed by GTP cyclohydrolase II: ribA (P12B_c1813).
2) 2,5-Diamino-6-(5-phospho-D-ribosylamino)pyrimidin-4(3H)-one <=> 5-Amino-6-(5'-phosphoribosylamino)uracil. 2,5-Diamino-6-(5-phospho-D-ribosylamino)pyrimidin-4(3H)-one + H2O <=> 5-Amino-6-(5'-phosphoribosylamino)uracil + Ammonia (R03459, EC 3.5.4.26). Catalysed by diaminohydroxyphosphoribosylaminopyrimidine deaminase / 5-amino-6-(5-phosphoribosylamino)uracil reductase: ribD (P12B_c0426).
3) 5-Amino-6-(5'-phosphoribosylamino)uracil <=> 5-Amino-6-(5'-phospho-D-ribitylamino)uracil. 5-Amino-6-(5'-phospho-D-ribitylamino)uracil + NADP+ <=> 5-Amino-6-(5'-phosphoribosylamino)uracil + NADPH + H+ (R03458, EC 1.1.1.193). Catalysed by diaminohydroxyphosphoribosylaminopyrimidine deaminase / 5-amino-6-(5-phosphoribosylamino)uracil reductase: ribD.
4) 5-Amino-6-(5'-phospho-D-ribitylamino)uracil <=> 5-Amino-6-(1-D-ribitylamino)uracil. 5-Amino-6-(5'-phospho-D-ribitylamino)uracil + H2O <=> 5-Amino-6-(1-D-ribitylamino)uracil + Orthophosphate (R07280, EC 3.1.3.104). Catalysed by FMN hydrolase / 5-amino-6-(5-phospho-D-ribitylamino)uracil phosphatase: ybjI (P12B_c0828); FMN hydrolase / 5-amino-6-(5-phospho-D-ribitylamino)uracil phosphatase: P12B_c3937.
5) New starting compound: D-Ribulose 5-phosphate <=> L-3,4-Dihydroxybutan-2-one 4-phosphate. D-Ribulose 5-phosphate <=> L-3,4-Dihydroxybutan-2-one 4-phosphate + Formate (R07281, EC 4.1.99.12). Catalysed by 3,4-dihydroxy 2-butanone 4-phosphate synthase: ribB (P12B_c3140).
6) 5-Amino-6-(1-D-ribitylamino)uracil + L-3,4-Dihydroxybutan-2-one 4-phosphate <=> 6,7-Dimethyl-8-(D-ribityl)lumazine. 5-Amino-6-(1-D-ribitylamino)uracil + L-3,4-Dihydroxybutan-2-one 4-phosphate <=> 6,7-Dimethyl-8-(D-ribityl)lumazine + 2 H2O + Orthophosphate (R04457, EC 2.5.1.78). Catalysed by 6,7-dimethyl-8-ribityllumazine synthase: ribH (P12B_c0427).
7) 6,7-Dimethyl-8-(D-ribityl)lumazine <=> Riboflavin. 2 6,7-Dimethyl-8-(D-ribityl)lumazine <=> Riboflavin + 5-Amino-6-(1-D-ribitylamino)uracil (R00066, EC 2.5.1.9). Catalysed by riboflavin synthase: ribE (P12B_c1418).
8) Riboflavin <=> FMN. ATP + Riboflavin <=> ADP + FMN (R00549, EC 2.7.1.26). Catalysed by riboflavin kinase / FMN adenylyltransferase: ribF (P12B_c0020).
9) FMN <=> FAD. ATP + FMN <=> Diphosphate + FAD (R00161, EC 2.7.7.2). Catalysed by riboflavin kinase / FMN adenylyltransferase: ribF.

[Reaction sequence 5]
1) Chorismate <=> Isochorismate (R01717, EC 5.4.4.2). Catalysed by isochorismate synthase: entC (P12B_c0578); menaquinone-specific isochorismate synthase: menF (P12B_c2360).
2) Isochorismate <=> 2-Succinyl-5-enolpyruvyl-6-hydroxy-3-cyclohexene-1-carboxylate. Isochorismate + 2-Oxoglutarate <=> 2-Succinyl-5-enolpyruvyl-6-hydroxy-3-cyclohexene-1-carboxylate + CO2 (R08165, EC 2.2.1.9). Catalysed by 2-succinyl-5-enolpyruvyl-6-hydroxy-3-cyclohexene-1-carboxylate synthase: menD (P12B_c2359).
3) 2-Succinyl-5-enolpyruvyl-6-hydroxy-3-cyclohexene-1-carboxylate <=> (1R,6R)-6-Hydroxy-2-succinylcyclohexa-2,4-diene-1-carboxylate. 2-Succinyl-5-enolpyruvyl-6-hydroxy-3-cyclohexene-1-carboxylate <=> (1R,6R)-6-Hydroxy-2-succinylcyclohexa-2,4-diene-1-carboxylate + Pyruvate (R08166, EC 4.2.99.20). Catalysed by 2-succinyl-6-hydroxy-2,4-cyclohexadiene-1-carboxylate synthase: yfbB (P12B_c2358).
4) (1R,6R)-6-Hydroxy-2-succinylcyclohexa-2,4-diene-1-carboxylate <=> 2-Succinylbenzoate. 2-Succinylbenzoate + H2O <=> (1R,6R)-6-Hydroxy-2-succinylcyclohexa-2,4-diene-1-carboxylate (R04031, EC 4.2.1.113). Catalysed by o-succinylbenzoate synthase: menC (P12B_c2356).
5) 2-Succinylbenzoate <=> 2-Succinylbenzoyl-CoA. ATP + 2-Succinylbenzoate + CoA <=> AMP + Diphosphate + 2-Succinylbenzoyl-CoA (R04030, EC 6.2.1.26). Catalysed by o-succinylbenzoate---CoA ligase: menE (P12B_c2355).
6) 2-Succinylbenzoyl-CoA <=> 1,4-Dihydroxy-2-naphthoyl-CoA. 2-Succinylbenzoyl-CoA <=> 1,4-Dihydroxy-2-naphthoyl-CoA + H2O (R07263, EC 4.1.3.36). Catalysed by naphthoate synthase: menB (P12B_c2357).
7) 1,4-Dihydroxy-2-naphthoyl-CoA <=> 1,4-Dihydroxy-2-naphthoate. 1,4-Dihydroxy-2-naphthoyl-CoA + H2O <=> 1,4-Dihydroxy-2-naphthoate + CoA (R07262, EC 3.1.2.28). Catalysed by 1,4-dihydroxy-2-naphthoyl-CoA hydrolase: ydiL (P12B_c1397).
8) 1,4-Dihydroxy-2-naphthoate + all-trans-Polyprenyl diphosphate <=> Demethylmenaquinol. all-trans-Polyprenyl diphosphate + 1,4-Dihydroxy-2-naphthoate <=> Demethylmenaquinol + Diphosphate + CO2 (R10757, EC 2.5.1.74). Catalysed by 1,4-dihydroxy-2-naphthoate polyprenyltransferase: menA (P12B_c4045).
9) Demethylmenaquinol <=> Menaquinol. Demethylmenaquinol + S-Adenosyl-L-methionine <=> Menaquinol + S-Adenosyl-L-homocysteine (R09736, EC 2.1.1.163). Catalysed by demethylmenaquinone methyltransferase / 2-methoxy-6-polyprenyl-1,4-benzoquinol methylase: ubiE (P12B_c3957).

[Reaction sequence 6]
1) Chorismate <=> 4-Hydroxybenzoate. 4-Hydroxybenzoate + Pyruvate <=> Chorismate (R01302, EC 4.1.3.40). Catalysed by chorismate lyase: ubiC (P12B_c4146).
2) 4-Hydroxybenzoate + all-trans-Polyprenyl diphosphate <=> 4-Hydroxy-3-polyprenylbenzoate. all-trans-Polyprenyl diphosphate + 4-Hydroxybenzoate <=> 4-Hydroxy-3-polyprenylbenzoate + Diphosphate (R05000, EC 2.5.1.39). Catalysed by 4-hydroxybenzoate polyprenyltransferase: ubiA (P12B_c4147).
3) 4-Hydroxy-3-polyprenylbenzoate <=> 2-Polyprenylphenol. 2-Polyprenylphenol + CO2 <=> 4-Hydroxy-3-polyprenylbenzoate (R04985, EC 4.1.1.98). Catalysed by 4-hydroxy-3-polyprenylbenzoate decarboxylase: yigC (P12B_c3965); flavin prenyltransferase: ubiX (P12B_c2404).
4) 2-Polyprenylphenol <=> 2-Polyprenyl-6-hydroxyphenol. 2-Polyprenylphenol + NADPH + H+ + Oxygen <=> 2-Polyprenyl-6-hydroxyphenol + NADP+ + H2O (R08768, EC 1.14.13.240). Catalysed by 2-polyprenylphenol 6-hydroxylase: visC (P12B_c3000).
5) 2-Polyprenyl-6-hydroxyphenol <=> 2-Polyprenyl-6-methoxyphenol. 2-Polyprenyl-6-hydroxyphenol + S-Adenosyl-L-methionine <=> 2-Polyprenyl-6-methoxyphenol + S-Adenosyl-L-homocysteine (R08769, EC 2.1.1.222). Catalysed by 2-polyprenyl-6-hydroxyphenyl methylase / 3-demethylubiquinone-9 3-methyltransferase: ubiG (P12B_c2324).
6) 2-Polyprenyl-6-methoxyphenol <=> 2-Methoxy-6-all-trans-polyprenyl-1,4-benzoquinol. 2-Polyprenyl-6-methoxyphenol + Oxygen <=> 2-Methoxy-6-all-trans-polyprenyl-1,4-benzoquinol + H2O (R12658, EC 1.14.13.-). Catalysed by 2-octaprenyl-6-methoxyphenol hydroxylase: ubiH (P12B_c3001).
7) 2-Methoxy-6-all-trans-polyprenyl-1,4-benzoquinol <=> 5-Methoxy-2-methyl-3-(all-trans-polyprenyl)benzene-1,4-diol. S-Adenosyl-L-methionine + 2-Methoxy-6-all-trans-polyprenyl-1,4-benzoquinol <=> S-Adenosyl-L-homocysteine + 5-Methoxy-2-methyl-3-(all-trans-polyprenyl)benzene-1,4-diol (R09737, EC 2.1.1.201). Catalysed by demethylmenaquinone methyltransferase / 2-methoxy-6-polyprenyl-1,4-benzoquinol methylase: ubiE.
8) 5-Methoxy-2-methyl-3-(all-trans-polyprenyl)benzene-1,4-diol <=> 3-Demethylubiquinol. 5-Methoxy-2-methyl-3-(all-trans-polyprenyl)benzene-1,4-diol + Reduced acceptor + Oxygen <=> 3-Demethylubiquinol + Acceptor + H2O (R12067, EC 1.14.99.60). Catalysed by 3-demethoxyubiquinol 3-hydroxylase: ubiF (P12B_c0644).
9) 3-Demethylubiquinol <=> Ubiquinol. S-Adenosyl-L-methionine + 3-Demethylubiquinol <=> S-Adenosyl-L-homocysteine + Ubiquinol (R12657, EC 2.1.1.64). Catalysed by 2-polyprenyl-6-hydroxyphenyl methylase / 3-demethylubiquinone-9 3-methyltransferase: ubiG.

[Reaction sequence 7]
1) D-Glyceraldehyde 3-phosphate + Pyruvate <=> 1-Deoxy-D-xylulose 5-phosphate. Pyruvate + D-Glyceraldehyde 3-phosphate <=> 1-Deoxy-D-xylulose 5-phosphate + CO2 (R05636, EC 2.2.1.7). Catalysed by 1-deoxy-D-xylulose-5-phosphate synthase: P12B_c0432.
2) 1-Deoxy-D-xylulose 5-phosphate <=> 2-C-Methyl-D-erythritol 4-phosphate. 2-C-Methyl-D-erythritol 4-phosphate + NADP+ <=> 1-Deoxy-D-xylulose 5-phosphate + NADPH + H+ (R05688, EC 1.1.1.267). Catalysed by 1-deoxy-D-xylulose-5-phosphate reductoisomerase: yaeM (P12B_c0161).
3) 2-C-Methyl-D-erythritol 4-phosphate <=> 4-(Cytidine 5'-diphospho)-2-C-methyl-D-erythritol. 2-C-Methyl-D-erythritol 4-phosphate + CTP <=> 4-(Cytidine 5'-diphospho)-2-C-methyl-D-erythritol + Diphosphate (R05633, EC 2.7.7.60). Catalysed by 2-C-methyl-D-erythritol 4-phosphate cytidylyltransferase: ispD (P12B_c2850).
4) 4-(Cytidine 5'-diphospho)-2-C-methyl-D-erythritol <=> 2-Phospho-4-(cytidine 5'-diphospho)-2-C-methyl-D-erythritol. 4-(Cytidine 5'-diphospho)-2-C-methyl-D-erythritol + ATP <=> 2-Phospho-4-(cytidine 5'-diphospho)-2-C-methyl-D-erythritol + ADP (R05634, EC 2.7.1.148). Catalysed by 4-diphosphocytidyl-2-C-methyl-D-erythritol kinase: ispE (P12B_c1927).
5) 2-Phospho-4-(cytidine 5'-diphospho)-2-C-methyl-D-erythritol <=> 2-C-Methyl-D-erythritol 2,4-cyclodiphosphate. 2-Phospho-4-(cytidine 5'-diphospho)-2-C-methyl-D-erythritol <=> 2-C-Methyl-D-erythritol 2,4-cyclodiphosphate + CMP (R05637, EC 4.6.1.12). Catalysed by 2-C-methyl-D-erythritol 2,4-cyclodiphosphate synthase: ispF (P12B_c2849).
6) 2-C-Methyl-D-erythritol 2,4-cyclodiphosphate <=> 1-Hydroxy-2-methyl-2-butenyl 4-diphosphate. 2-C-Methyl-D-erythritol 2,4-cyclodiphosphate + 2 Reduced ferredoxin <=> 1-Hydroxy-2-methyl-2-butenyl 4-diphosphate + H2O + 2 Oxidized ferredoxin (R08689, EC 1.17.7.1). Catalysed by (E)-4-hydroxy-3-methylbut-2-enyl-diphosphate synthase: ispG (P12B_c2615). Alternatively: 1-Hydroxy-2-methyl-2-butenyl 4-diphosphate + H2O + Oxidized flavodoxin <=> 2-C-Methyl-D-erythritol 2,4-cyclodiphosphate + Reduced flavodoxin (R10859, EC 1.17.7.3). Catalysed by (E)-4-hydroxy-3-methylbut-2-enyl-diphosphate synthase: ispG.
7) 1-Hydroxy-2-methyl-2-butenyl 4-diphosphate <=> Isopentenyl diphosphate. 1-Hydroxy-2-methyl-2-butenyl 4-diphosphate + 2 Reduced ferredoxin + 2 H+ <=> Isopentenyl diphosphate + 2 Oxidized ferredoxin + H2O (R05884, EC 1.17.7.4). Catalysed by 4-hydroxy-3-methylbut-2-en-1-yl diphosphate reductase: ispH (P12B_c0024).
8) Isopentenyl diphosphate <=> Dimethylallyl diphosphate (R01123, EC 5.3.3.2). Catalysed by isopentenyl-diphosphate Delta-isomerase: P12B_c2986.

[Reaction sequence 8]
1) L-Glutamyl-tRNA(Glu) <=> (S)-4-Amino-5-oxopentanoate. Reaction R04109 (hemA), as in step 2 of reaction sequence 1.
2) (S)-4-Amino-5-oxopentanoate <=> 5-Aminolevulinate. Reaction R02272 (hemL), as in step 3 of reaction sequence 1.
3) 5-Aminolevulinate <=> Porphobilinogen. Reaction R00036 (hemB), as in step 4 of reaction sequence 1.
4) Porphobilinogen <=> Hydroxymethylbilane. Reaction R00084 (P12B_c3931), as in step 5 of reaction sequence 1.
5) Hydroxymethylbilane <=> Uroporphyrinogen III. Reaction R03165 (hemD), as in step 6 of reaction sequence 1.
6) Uroporphyrinogen III <=> Precorrin 2. 2 S-Adenosyl-L-methionine + Uroporphyrinogen III <=> 2 S-Adenosyl-L-homocysteine + Precorrin 2 (R03194, EC 2.1.1.107). Catalysed by uroporphyrin-III C-methyltransferase / precorrin-2 dehydrogenase / sirohydrochlorin ferrochelatase: cysG (P12B_c3467); uroporphyrin-III C-methyltransferase: hemX (P12B_c3929).
7) Precorrin 2 <=> Sirohydrochlorin. Precorrin 2 + NAD+ <=> Sirohydrochlorin + NADH + H+ (R03947, EC 1.3.1.76). Catalysed by uroporphyrin-III C-methyltransferase / precorrin-2 dehydrogenase / sirohydrochlorin ferrochelatase: cysG.
8) Sirohydrochlorin <=> Siroheme. Siroheme + 2 H+ <=> Fe2+ + Sirohydrochlorin (R02864, EC 4.99.1.4). Catalysed by uroporphyrin-III C-methyltransferase / precorrin-2 dehydrogenase / sirohydrochlorin ferrochelatase: cysG.

[Reaction sequence 9]
1) Chorismate <=> 4-Hydroxybenzoate. Reaction R01302 (ubiC), as in step 1 of reaction sequence 6.
2) 4-Hydroxybenzoate + all-trans-Polyprenyl diphosphate <=> 4-Hydroxy-3-polyprenylbenzoate. Reaction R05000 (ubiA), as in step 2 of reaction sequence 6.
3) 4-Hydroxy-3-polyprenylbenzoate <=> 2-Polyprenylphenol. Reaction R04985 (yigC, ubiX), as in step 3 of reaction sequence 6.
4) 2-Polyprenylphenol <=> 2-Polyprenyl-6-hydroxyphenol. 2-Polyprenylphenol + Prephenate + Acceptor <=> 2-Polyprenyl-6-hydroxyphenol + Phenylpyruvate + CO2 + Reduced acceptor (R13439, EC 1.97.1.15). Catalysed by 2-(all-trans-polyprenyl)phenol 6-hydroxylase (prephenate) UbiU: yhbU (P12B_c3276); 2-(all-trans-polyprenyl)phenol 6-hydroxylase (prephenate) UbiV: yhbV (P12B_c3277).
5) 2-Polyprenyl-6-hydroxyphenol <=> 2-Polyprenyl-6-methoxyphenol. Reaction R08769 (ubiG), as in step 5 of reaction sequence 6.
6) 2-Polyprenyl-6-methoxyphenol <=> 2-Methoxy-6-all-trans-polyprenyl-1,4-benzoquinol. 2-Polyprenyl-6-methoxyphenol + Prephenate + Acceptor <=> 2-Methoxy-6-all-trans-polyprenyl-1,4-benzoquinol + Phenylpyruvate + CO2 + Reduced acceptor (R13440, EC 1.97.1.15). Catalysed by 2-(all-trans-polyprenyl)phenol 6-hydroxylase (prephenate) UbiU: yhbU; 2-(all-trans-polyprenyl)phenol 6-hydroxylase (prephenate) UbiV: yhbV.
7) 2-Methoxy-6-all-trans-polyprenyl-1,4-benzoquinol <=> 5-Methoxy-2-methyl-3-(all-trans-polyprenyl)benzene-1,4-diol. Reaction R09737 (ubiE), as in step 7 of reaction sequence 6.
8) 5-Methoxy-2-methyl-3-(all-trans-polyprenyl)benzene-1,4-diol <=> 3-Demethylubiquinol. 5-Methoxy-2-methyl-3-(all-trans-polyprenyl)benzene-1,4-diol + Prephenate + Acceptor <=> 3-Demethylubiquinol + Phenylpyruvate + CO2 + Reduced acceptor (R13441, EC 1.97.1.15). Catalysed by 2-(all-trans-polyprenyl)phenol 6-hydroxylase (prephenate) UbiU: yhbU; 2-(all-trans-polyprenyl)phenol 6-hydroxylase (prephenate) UbiV: yhbV.
9) 3-Demethylubiquinol <=> Ubiquinol. Reaction R12657 (ubiG), as in step 9 of reaction sequence 6.

[Reaction sequence 10]
1) Chorismate <=> Anthranilate. Chorismate + Ammonia <=> Anthranilate + Pyruvate + H2O (R00985, EC 4.1.3.27). Catalysed by anthranilate synthase component I: trpE (P12B_c1826); anthranilate synthase/phosphoribosyltransferase: trpD (P12B_c1827). Alternatively: Chorismate + L-Glutamine <=> Anthranilate + Pyruvate + L-Glutamate (R00986, EC 4.1.3.27). Catalysed by anthranilate synthase component I: trpE; anthranilate synthase/phosphoribosyltransferase: trpD.
2) Anthranilate <=> N-(5-Phospho-D-ribosyl)anthranilate. N-(5-Phospho-D-ribosyl)anthranilate + Diphosphate <=> Anthranilate + 5-Phospho-alpha-D-ribose 1-diphosphate (R01073, EC 2.4.2.18). Catalysed by anthranilate synthase/phosphoribosyltransferase: trpD.
3) N-(5-Phospho-D-ribosyl)anthranilate <=> 1-(2-Carboxyphenylamino)-1-deoxy-D-ribulose 5-phosphate (R03509, EC 5.3.1.24). Catalysed by indole-3-glycerol phosphate synthase / phosphoribosylanthranilate isomerase: trpC (P12B_c1828).
4) 1-(2-Carboxyphenylamino)-1-deoxy-D-ribulose 5-phosphate <=> Indoleglycerol phosphate. 1-(2-Carboxyphenylamino)-1-deoxy-D-ribulose 5-phosphate <=> Indoleglycerol phosphate + CO2 + H2O (R03508, EC 4.1.1.48). Catalysed by indole-3-glycerol phosphate synthase / phosphoribosylanthranilate isomerase: trpC.
5) Indoleglycerol phosphate <=> L-Tryptophan. L-Serine + Indoleglycerol phosphate <=> L-Tryptophan + D-Glyceraldehyde 3-phosphate + H2O (R02722, EC 4.2.1.20). Catalysed by tryptophan synthase alpha chain: trpA (P12B_c1830); tryptophan synthase beta chain: trpB (P12B_c1829).

[Reaction sequence 11]
1) Acetyl-CoA + Oxaloacetate <=> Citrate. Citrate + CoA <=> Acetyl-CoA + H2O + Oxaloacetate (R00351, EC 2.3.3.1, 2.3.3.5). Catalysed by citrate synthase: gltA (P12B_c0690); 2-methylcitrate synthase: prpC (P12B_c0350).
2) Citrate <=> cis-Aconitate. Citrate <=> cis-Aconitate + H2O (R01325, EC 4.2.1.3). Catalysed by aconitate hydratase: ybhJ (P12B_c0733), acnA (P12B_c1814); aconitate hydratase 2 / 2-methylisocitrate dehydratase: acnB (P12B_c0107).
3) cis-Aconitate <=> Isocitrate. Isocitrate <=> cis-Aconitate + H2O (R01900, EC 4.2.1.3). Catalysed by aconitate hydratase: ybhJ, acnA; aconitate hydratase 2 / 2-methylisocitrate dehydratase: acnB.
4) Isocitrate <=> Glyoxylate. Isocitrate <=> Succinate + Glyoxylate (R00479, EC 4.1.3.1). Catalysed by isocitrate/methylisocitrate lyase: aceA (P12B_c4122).
5) Acetyl-CoA + Glyoxylate <=> (S)-Malate. (S)-Malate + CoA <=> Acetyl-CoA + H2O + Glyoxylate (R00472, EC 2.3.3.9). Catalysed by malate synthase: aceB (P12B_c4121).
6) (S)-Malate <=> Oxaloacetate. (S)-Malate + NAD+ <=> Oxaloacetate + NADH + H+ (R00342, EC 1.1.1.37). Catalysed by malate dehydrogenase: P12B_c3348.

[Reaction sequence 12]
1) L-Aspartate <=> 4-Phospho-L-aspartate. ATP + L-Aspartate <=> ADP + 4-Phospho-L-aspartate (R00480, EC 2.7.2.4). Catalysed by aspartate kinase: lysC (P12B_c4130); bifunctional aspartokinase / homoserine dehydrogenase 1: thrA (P12B_c0001); bifunctional aspartokinase / homoserine dehydrogenase 2: metL (P12B_c4061).
2) 4-Phospho-L-aspartate <=> L-Aspartate 4-semialdehyde. L-Aspartate 4-semialdehyde + Orthophosphate + NADP+ <=> 4-Phospho-L-aspartate + NADPH + H+ (R02291, EC 1.2.1.11). Catalysed by aspartate-semialdehyde dehydrogenase: P12B_c3535.
3) L-Aspartate 4-semialdehyde <=> L-Homoserine. L-Homoserine + NAD+ <=> L-Aspartate 4-semialdehyde + NADH + H+ (R01773, EC 1.1.1.3). Catalysed by bifunctional aspartokinase / homoserine dehydrogenase 1: thrA; bifunctional aspartokinase / homoserine dehydrogenase 2: metL. Alternatively: L-Homoserine + NADP+ <=> L-Aspartate 4-semialdehyde + NADPH + H+ (R01775, EC 1.1.1.3). Catalysed by bifunctional aspartokinase / homoserine dehydrogenase 1: thrA; bifunctional aspartokinase / homoserine dehydrogenase 2: metL.
4) L-Homoserine <=> O-Phospho-L-homoserine. ATP + L-Homoserine <=> ADP + O-Phospho-L-homoserine (R01771, EC 2.7.1.39). Catalysed by homoserine kinase: thrB (P12B_c0002).
5) O-Phospho-L-homoserine <=> L-Threonine. O-Phospho-L-homoserine + H2O <=> L-Threonine + Orthophosphate (R01466, EC 4.2.3.1). Catalysed by threonine synthase: thrC (P12B_c0003).

[Reaction sequence 13]
1) L-Valine <=> 3-Methyl-2-oxobutanoic acid. Reaction R01214 (ilvE), as in step 5 of reaction sequence 2.
2) 3-Methyl-2-oxobutanoic acid <=> 2-Dehydropantoate. 5,10-Methylenetetrahydrofolate + 3-Methyl-2-oxobutanoic acid + H2O <=> Tetrahydrofolate + 2-Dehydropantoate (R01226, EC 2.1.2.11). Catalysed by 3-methyl-2-oxobutanoate hydroxymethyltransferase: panB (P12B_c0124).
3) 2-Dehydropantoate <=> (R)-Pantoate. (R)-Pantoate + NADP+ <=> 2-Dehydropantoate + NADPH + H+ (R02472, EC 1.1.1.169). Catalysed by 2-dehydropantoate 2-reductase: apbA (P12B_c0437).
4) New starting compound: L-Aspartate <=> beta-Alanine. L-Aspartate <=> beta-Alanine + CO2 (R00489, EC 4.1.1.11, 4.1.1.15). Catalysed by aspartate 1-decarboxylase: panD (P12B_c0121); glutamate decarboxylase: gadB (P12B_c1636), gadA (P12B_c3646).
5) (R)-Pantoate + beta-Alanine <=> Pantothenate. ATP + (R)-Pantoate + beta-Alanine <=> AMP + Diphosphate + Pantothenate (R02473, EC 6.3.2.1). Catalysed by pantoate--beta-alanine ligase: panC (P12B_c0123).

[Reaction sequence 14]
1) 3-Methyl-2-oxobutanoic acid + Acetyl-CoA <=> alpha-Isopropylmalate. alpha-Isopropylmalate + CoA <=> Acetyl-CoA + 3-Methyl-2-oxobutanoic acid + H2O (R01213, EC 2.3.3.13). Catalysed by 2-isopropylmalate synthase: leuA (P12B_c0068).
2) alpha-Isopropylmalate <=> (2R,3S)-3-Isopropylmalate. alpha-Isopropylmalate <=> 2-Isopropylmaleate + H2O (R03968, EC 4.2.1.33). Catalysed by 3-isopropylmalate/(R)-2-methylmalate dehydratase large subunit: leuC (P12B_c0066); 3-isopropylmalate/(R)-2-methylmalate dehydratase small subunit: leuD (P12B_c0065). Then: (2R,3S)-3-Isopropylmalate <=> 2-Isopropylmaleate + H2O (R04001, EC 4.2.1.33). Catalysed by 3-isopropylmalate/(R)-2-methylmalate dehydratase large subunit: leuC; 3-isopropylmalate/(R)-2-methylmalate dehydratase small subunit: leuD.

This pathway is Biosynthesis of secondary metabolites - Escherichia coli P12b.
KEGG pathway elp01110
Class: Pathway map
